Valine, leucine and isoleucine biosynthesis in Ruminococcus sp. UNK.MGS-30 (metagenomic species pangenome msp_0325)
Subsystem of Gut microbiome atlas model msp_0325, a genome-scale metabolic model of Ruminococcus sp. UNK.MGS-30 (metagenomic species pangenome msp_0325). It holds 13 reactions.
The model file names no subsystems; reactions are grouped by the subsystem or pathway that their identifiers have in BiGG, VMH, KEGG or MetaCyc, so a group may be only a fragment of its pathway.

- NADH + CO2 + 2-Oxobutyrate ⇌ NAD + D-erythro-3-Methylmalate in the cytosol. rxn00735 (EC 1.1.1.85), no gene assigned.
- H2O + Citraconate ⇌ D-erythro-3-Methylmalate in the cytosol. rxn02751, no gene assigned.
- Pyruvate + L-Valine ⇌ L-Alanine + 3-Methyl-2-oxobutanoate in the cytosol. L-Valine:pyruvate aminotransferase (EC 2.6.1.66), no gene assigned.
- H2O + Acetyl-CoA + 3-Methyl-2-oxobutanoate → CoA + H+ + 2-Isopropylmalate in the cytosol. 3-Carboxy-3-hydroxy-4-methylpentanoate 3-methyl-2-oxobutanoate-lyase (EC 2.3.3.13, 4.1.3.12), no gene assigned.
- 2-Isopropylmalate ⇌ H2O + 2-Isopropylmaleate in the cytosol. 2-Isopropylmalate hydro-lyase (EC 4.2.1.33), no gene assigned.
- 3-Isopropylmalate ⇌ H2O + 2-Isopropylmaleate in the cytosol. 3-Isopropylmalate hydro-lyase (EC 4.2.1.33), no gene assigned.
- D-Citramalate ⇌ H2O + Citraconate in the cytosol. (R)-2-Methylmalate hydro-lyase (EC 4.2.1.35), no gene assigned.
- NAD + 3-Isopropylmalate ⇌ NADH + H+ + 2-isopropyl-3-oxosuccinate in the cytosol. 3-Isopropylmalate:NAD+ oxidoreductase (EC 1.1.1.85), no gene assigned.
- NADPH + H+ + 2-Oxo-3-hydroxyisovalerate → NADP + 2,3-Dihydroxy-isovalerate in the cytosol. (R)-2,3-Dihydroxy-3-methylbutanoate:NADP+ oxidoreductase (EC 1.1.1.86), no gene assigned.
- Pyruvate + H+ + 2-Oxobutyrate → CO2 + 2-Aceto-2-hydroxybutanoate in the cytosol. 2-aceto-2-hydroxybutanoate synthase (EC 4.1.3.18), no gene assigned.
- 2-Aceto-2-hydroxybutanoate ⇌ (R)-3-Hydroxy-3-methyl-2-oxopentanoate in the cytosol. (S)-2-Aceto-2-hydroxybutanoate:NADP+ oxidoreductase (isomerizing) (EC 1.1.1.86, 5.4.99.3), no gene assigned.
- NADPH + H+ + (R)-3-Hydroxy-3-methyl-2-oxopentanoate → NADP + 2,3-Dihydroxy-3-methylvalerate in the cytosol. (R)-2,3-Dihydroxy-3-methylpentanoate:NADP+ oxidoreductase (EC 1.1.1.86), no gene assigned.
- 2,3-Dihydroxy-3-methylvalerate → H2O + 3MOP in the cytosol. (R)-2,3-Dihydroxy-3-methylpentanoate hydro-lyase (EC 4.2.1.9), no gene assigned.